Glycosphingolipid biosynthesis-ganglio series in Homo sapiens
Subsystem of blankName (saracardoso/Metabolic_Models), a genome-scale metabolic model of Homo sapiens. It holds 32 reactions and 24 genes.

- LacCer pool + UDP-N-acetyl-D-galactosamine -> GA2 + H+ + UDP in the cytosol. MAR00815 (EC 2.4.1.92), encoded by B4GALNT1. Closed in the default model.
- GA2 + UDP-galactose -> GA1 + H+ + UDP in the cytosol. MAR00816 (EC 2.4.1.62), encoded by B3GALT4.
- CMP-N-acetylneuraminate + GA1 -> CMP + GM1b + H+ in the cytosol. MAR00817 (EC 2.4.99.4), encoded by ST3GAL1 or ST3GAL4 or ST3GAL2.
- CMP-N-acetylneuraminate + GM1b -> CMP + GD1c + H+ in the cytosol. MAR00822 (EC 2.4.99.-), encoded by ST8SIA5. Closed in the default model.
- CMP-N-acetylneuraminate + GM1b -> CMP + GD1a + H+ in the cytosol. MAR00823 (EC 2.4.99.-, 2.4.99.7), encoded by ST6GALNAC5 or ST6GALNAC4 or ST6GALNAC6 or ST6GALNAC3.
- GD1a + H2O -> GM1 + N-acetylneuraminate in the cytosol. MAR00838 (EC 3.2.1.18), encoded by NEU2 or NEU3 or NEU4 or NEU1. Closed in the default model.
- GM1 + H2O -> galactose + GM2 in the cytosol. MAR00830 (EC 3.2.1.23), encoded by LCT and GLB1L and GLB1 and TMPPE.
- GM2 + H2O -> GM3 + N-acetylgalactosamine in the cytosol. MAR00828 (EC 3.2.1.52), encoded by HEXB or HEXD or HEXA.
- GM3 + H2O -> LacCer pool + N-acetylneuraminate in the cytosol. MAR00825 (EC 3.2.1.18), encoded by NEU2 or NEU3 or NEU4 or NEU1. Closed in the default model.
- CMP-N-acetylneuraminate + LacCer pool -> CMP + GM3 + H+ in the cytosol. MAR00824 (EC 2.4.99.9), encoded by ST3GAL5. Closed in the default model.
- GM3 + UDP-N-acetyl-D-galactosamine -> GM2 + H+ + UDP in the cytosol. MAR00827 (EC 2.4.1.92), encoded by B4GALNT1. Closed in the default model.
- GM2 + UDP-galactose -> GM1 + H+ + UDP in the cytosol. MAR00829 (EC 2.4.1.62), encoded by B3GALT4.
- CMP-N-acetylneuraminate + GM1 -> CMP + GD1a + H+ in the cytosol. MAR00837 (EC 2.4.99.4), encoded by ST3GAL1 or ST3GAL4 or ST3GAL2. Closed in the default model.
- CMP-N-acetylneuraminate + GD1a -> CMP + GT1a + H+ in the cytosol. MAR00839 (EC 2.4.99.-), encoded by ST8SIA5. Closed in the default model.
- CMP-N-acetylneuraminate + GT1a -> CMP + GQ1b + H+ in the cytosol. MAR00854 (EC 2.4.99.8), encoded by ST8SIA1.
- GQ1b + H2O -> GT1b + N-acetylneuraminate in the cytosol. MAR00847 (EC 3.2.1.18), encoded by NEU2 or NEU3 or NEU4 or NEU1.
- GT1b + H2O -> GD1b + N-acetylneuraminate in the cytosol. MAR00845 (EC 3.2.1.18), encoded by NEU2 or NEU3 or NEU4 or NEU1.
- CMP-N-acetylneuraminate + GD1b -> CMP + GT1b + H+ in the cytosol. MAR00844 (EC 2.4.99.4), encoded by ST3GAL1 or ST3GAL4 or ST3GAL2. Closed in the default model.
- CMP-N-acetylneuraminate + GT1b -> CMP + GQ1b + H+ in the cytosol. MAR00846 (EC 2.4.99.-), encoded by ST8SIA5. Closed in the default model.
- CMP-N-acetylneuraminate + GT1b -> CMP + GQ1balpha + H+ in the cytosol. MAR00848 (EC 2.4.99.-), encoded by ST6GALNAC6.
- CMP-N-acetylneuraminate + GD1a -> CMP + GT1b + H+ in the cytosol. MAR00853 (EC 2.4.99.8), encoded by ST8SIA1.
- CMP-N-acetylneuraminate + GM1 -> CMP + GD1b + H+ in the cytosol. MAR00852 (EC 2.4.99.8), encoded by ST8SIA1.
- GM2 + H2O -> GA2 + N-acetylneuraminate in the cytosol. MAR00850 (EC 3.2.1.18), encoded by NEU2 or NEU3 or NEU4 or NEU1. Closed in the default model.
- GA2 + H2O -> LacCer pool + N-acetylgalactosamine in the cytosol. MAR00821 (EC 3.2.1.52), encoded by HEXB or HEXD or HEXA.
- CMP-N-acetylneuraminate + GA2 -> CMP + GM2 + H+ in the cytosol. MAR00849 (EC 2.4.99.9), encoded by ST6GALNAC2 or ST3GAL5. Closed in the default model.
- CMP-N-acetylneuraminate + GM2 -> CMP + GD2 + H+ in the cytosol. MAR00851 (EC 2.4.99.8), encoded by ST8SIA1.
- GD2 + UDP-galactose -> GD1b + H+ + UDP in the cytosol. MAR00843 (EC 2.4.1.62), encoded by B3GALT4.
- CMP-N-acetylneuraminate + GM3 -> CMP + GD3 + H+ in the cytosol. MAR00841 (EC 2.4.99.8), encoded by ST8SIA1.
- GD3 + UDP-N-acetyl-D-galactosamine -> GD2 + H+ + UDP in the cytosol. MAR00842 (EC 2.4.1.92), encoded by B4GALNT1. Closed in the default model.
- CMP-N-acetylneuraminate + GD3 -> CMP + GT3 + H+ in the cytosol. MAR00855 (EC 2.4.99.8, 2.4.99.-), encoded by ST8SIA5 or ST8SIA1.
- GA1 + H2O -> GA2 + galactose in the cytosol. MAR00819 (EC 3.2.1.23), encoded by LCT and GLB1L and GLB1 and TMPPE.
- CMP-N-acetylneuraminate + GA1 -> CMP + GM1 + H+ in the cytosol. MAR00820 (EC 2.4.99.9), encoded by ST3GAL5.

Genes: B4GALNT1, B3GALT4, ST3GAL1, ST3GAL4, ST3GAL2, LCT, GLB1L, GLB1, TMPPE, ST3GAL5, HEXB, HEXD, HEXA, ST8SIA5, ST6GALNAC5, ST6GALNAC4, ST6GALNAC6, ST6GALNAC3, NEU2, NEU3, NEU4, NEU1, ST8SIA1, ST6GALNAC2